De Novo Triacylglycerol Biosynthesis TG(18:3(9Z,12Z,15Z)/22:2(13Z,16Z)/18:3(9Z,12Z,15Z)) (PW140420)

Organism: Mus musculus
Category: Metabolic
Propagated by homology from PW026591

Summary
A triglyceride (TG, triacylglycerol, TAG, or triacylglyceride) is an ester derived from glycerol and three fatty acids. Triglycerides are the main constituents of body fat in humans and other animals, as well as vegetable fat. They are also present in the blood to enable the bidirectional transference of adipose fat and blood glucose from the liver, and are a major component of human skin oils. (Wikipedia) De novo biosynthesis of triglycerides is also known as the phosphatidic acid pathway, and it is mainly associated with the liver and adipose tissue. All membrane-localized enzymes are coloured dark green in the image. First, dihydroxyacetone phosphate (or glycerone phosphate) from glycolysis is used by the cytosolic enzyme glycerol-3-phosphate dehydrogenase [NAD(+)] to synthesize sn-glycerol 3-phosphate. Second, the mitochondrial outer membrane enzyme glycerol-3-phosphate acyltransferase esterifies an acyl-group to the sn-1 position of sn-glycerol 3-phosphate to form 1-acyl-sn-glycerol 3-phosphate (lysophosphatidic acid or LPA). The next three steps are localized to the endoplasmic reticulum membrane. The enzyme 1-acyl-sn-glycerol-3-phosphate acyltransferase converts LPA into phosphatidic acid (1,2-diacyl-sn-glycerol 3-phosphate) by esterifying an acyl-group to the sn-2 position of the glycerol backbone. Next, magnesium-dependent phosphatidate phosphatase catalyzes the conversion of phosphatidic acid into diacylglycerol. Last, the enzyme diacylglycerol O-acyltransferase synthesizes triacylglycerol from diacylglycerol and a fatty acyl-CoA.